One subsystem of AGORA2 Streptococcus anginosus SK1138, a genome-scale metabolic model of Streptococcus anginosus SK1138, version 2.01: 3 reactions and 4 genes.

1. glucosyltransferase III (LPS core synthesis), EC 2.4.1.-
   glucosyl-galactosyl-glucosyl-inner core oligosaccharide lipid A + UDPglucose => glucosyl-glucosyl-galactosyl-glucosyl-inner core oligosaccharide lipid A + proton + UDP  (cytosol)
   Genes: HMPREF1126_RS04345

2. 3-deoxy-manno-octulosonate cytidylyltransferase, EC 2.7.7.38
   CTP + 3-Deoxy-D-manno-2-octulosonate => CMP-3-deoxy-D-manno-octulosonate + Diphosphate  (cytosol)
   Genes: WP_003038987.1 or HMPREF1126_RS00215

3. dTDP-4-dehydrorhamnose reductase, reversible, EC 1.1.1.133
   dTDP-4-dehydro-6-deoxy-L-mannose(2-) + proton + Nicotinamide adenine dinucleotide phosphate - reduced <=> dTDP-L-rhamnose + Nicotinamide adenine dinucleotide phosphate  (cytosol)
   Genes: HMPREF1126_RS02110 or HMPREF1126_RS02110

Subsystem: Lipopolysaccharide biosynthesis